One carbon pool by folate - Salmonella enterica subsp. enterica serovar Bareilly
KEGG pathway seeb00670
Organism: Salmonella enterica subsp. enterica serovar Bareilly (Prokaryotes > Bacteria > Enterobacteria > Salmonella)
The steps and any description are KEGG's general ones. This genome's genes are matched to them by orthology.
Class: Metabolism > Metabolism of cofactors and vitamins

[C1-unit interconversion, prokaryotes (module M00140, partly present)]
Step 1: Tetrahydrofolate <=> 5,10-Methylenetetrahydrofolate. 5,10-Methylenetetrahydrofolate + Glycine + H2O <=> Tetrahydrofolate + L-Serine (R00945, EC 2.1.2.1). Catalysed by glycine hydroxymethyltransferase: glyA (SEEB0189_006775).
Step 2: 5,10-Methylenetetrahydrofolate <=> 5,10-Methenyltetrahydrofolate. 5,10-Methylenetetrahydrofolate + NADP+ <=> 5,10-Methenyltetrahydrofolate + NADPH (R01220, EC 1.5.1.5). Catalysed by methylenetetrahydrofolate dehydrogenase (NADP+) / methenyltetrahydrofolate cyclohydrolase: SEEB0189_016590.
Step 3: 5,10-Methenyltetrahydrofolate <=> 10-Formyltetrahydrofolate. 5,10-Methenyltetrahydrofolate + H2O <=> 10-Formyltetrahydrofolate + H+ (R01655, EC 3.5.4.9). Catalysed by methylenetetrahydrofolate dehydrogenase (NADP+) / methenyltetrahydrofolate cyclohydrolase: SEEB0189_016590.
Step 4: 10-Formyltetrahydrofolate <=> Tetrahydrofolate. Reaction R00943. No gene is listed for this step.

[Further reactions]
- L-Methionine => S-Adenosyl-L-methionine. Orthophosphate + Diphosphate + S-Adenosyl-L-methionine <=> ATP + L-Methionine + H2O (R00177, EC 2.5.1.6). Catalysed by S-adenosylmethionine synthetase: SEEB0189_004435.
- 5-Methyltetrahydrofolate <=> Tetrahydrofolate. 5-Methyltetrahydrofolate + L-Homocysteine <=> Tetrahydrofolate + L-Methionine (R00946, EC 2.1.1.13). Catalysed by 5-methyltetrahydrofolate--homocysteine methyltransferase: metH (SEEB0189_021415).
- Tetrahydrofolate <=> 5,10-Methylenetetrahydrofolate. [Protein]-S8-aminomethyldihydrolipoyllysine + Tetrahydrofolate <=> Dihydrolipoylprotein + 5,10-Methylenetetrahydrofolate + Ammonia (R04125, EC 2.1.2.10). Catalysed by glycine cleavage system T protein (aminomethyltransferase): gcvT (SEEB0189_004610).
- 5,10-Methylenetetrahydrofolate <=> Dihydrofolate. dUMP + 5,10-Methylenetetrahydrofolate <=> Dihydrofolate + dTMP (R02101, EC 2.1.1.45). Catalysed by thymidylate synthase: SEEB0189_005115.
- Dihydrofolate <=> Tetrahydrofolate. Tetrahydrofolate + NAD+ <=> Dihydrofolate + NADH + H+ (R00936, EC 1.5.1.3). Catalysed by dihydrofolate reductase: folA (SEEB0189_018950).
- Dihydrofolate <=> Tetrahydrofolate. Tetrahydrofolate + NADP+ <=> Dihydrofolate + NADPH + H+ (R00939, EC 1.5.1.3). Catalysed by dihydrofolate reductase: folA.
- 5,10-Methylenetetrahydrofolate => 5-Methyltetrahydrofolate. 5-Methyltetrahydrofolate + NAD+ <=> 5,10-Methylenetetrahydrofolate + NADH + H+ (R07168, EC 1.5.1.54). Catalysed by methylenetetrahydrofolate reductase (NADH): metF (SEEB0189_021810).
- 5,10-Methenyltetrahydrofolate => Folinic acid. Folinic acid <=> 5,10-Methenyltetrahydrofolate + H2O (R02300, EC 2.1.2.10). Catalysed by glycine cleavage system T protein (aminomethyltransferase): gcvT.
- Folinic acid => 5,10-Methenyltetrahydrofolate. ATP + Folinic acid + H+ <=> ADP + Orthophosphate + 5,10-Methenyltetrahydrofolate (R02301, EC 6.3.3.2). Catalysed by 5-formyltetrahydrofolate cyclo-ligase: SEEB0189_004580.
- 5,10-Methenyltetrahydrofolate => Tetrahydrofolate. 5'-Phosphoribosylglycinamide + 5,10-Methenyltetrahydrofolate + H2O <=> 5'-Phosphoribosyl-N-formylglycinamide + Tetrahydrofolate (R04326, EC 2.1.2.2). Catalysed by phosphoribosylglycinamide formyltransferase 1: purN (SEEB0189_007050).
- 10-Formyltetrahydrofolate => Tetrahydrofolate. 10-Formyltetrahydrofolate + H2O <=> Formate + Tetrahydrofolate (R00944, EC 3.5.1.10). Catalysed by formyltetrahydrofolate deformylase: SEEB0189_010720.
- 10-Formyltetrahydrofolate <=> Tetrahydrofolate. 10-Formyltetrahydrofolate + 5'-Phosphoribosylglycinamide <=> Tetrahydrofolate + 5'-Phosphoribosyl-N-formylglycinamide (R04325, EC 2.1.2.2). Catalysed by phosphoribosylglycinamide formyltransferase 1: purN.
- 10-Formyltetrahydrofolate <=> Tetrahydrofolate. 10-Formyltetrahydrofolate + 1-(5'-Phosphoribosyl)-5-amino-4-imidazolecarboxamide <=> Tetrahydrofolate + 1-(5'-Phosphoribosyl)-5-formamido-4-imidazolecarboxamide (R04560, EC 2.1.2.3). Catalysed by phosphoribosylaminoimidazolecarboxamide formyltransferase / IMP cyclohydrolase: purH (SEEB0189_021480).
- Folate => Tetrahydrofolate. Tetrahydrofolate + 2 NAD+ <=> Folate + 2 NADH + 2 H+ (R00937, EC 1.5.1.3). Catalysed by dihydrofolate reductase: folA.
- Folate => Tetrahydrofolate. Tetrahydrofolate + 2 NADP+ <=> Folate + 2 NADPH + 2 H+ (R00940, EC 1.5.1.3). Catalysed by dihydrofolate reductase: folA.
- Folate <=> Dihydrofolate. Dihydrofolate + NAD+ <=> Folate + NADH + H+ (R02235, EC 1.5.1.3). Catalysed by dihydrofolate reductase: folA.
- Folate <=> Dihydrofolate. Dihydrofolate + NADP+ <=> Folate + NADPH + H+ (R02236, EC 1.5.1.3). Catalysed by dihydrofolate reductase: folA.

[Other genes on the map]
- SEEB0189_004620: glycine dehydrogenase [K00281; EC 1.4.4.2]
- SEEB0189_018610: dihydrolipoamide dehydrogenase [K00382; EC 1.8.1.4]
- SEEB0189_004615: glycine cleavage system protein H [K02437]

[Compounds on the reference map, across all species]
Tetrahydrofolate; 5,10-Methylenetetrahydrofolate; 10-Formyltetrahydrofolate; Dihydrofolate; 5-Methyltetrahydrofolate; 5,10-Methenyltetrahydrofolate; Folate; 5-Formiminotetrahydrofolate; Folinic acid

[Modules complete in this genome]
- Tetrahydrofolate biosynthesis, GTP => THF (M00126)
- Glycine cleavage system (M00621)

[Related pathways]
- Folate biosynthesis
